One subsystem of mbry_add_from_modelseed_4 (xinlia/BuildGEM), a genome-scale metabolic model of Methylocystis bryophila: 4 reactions.
The model file names no subsystems; reactions are grouped by the subsystem or pathway that their identifiers have in BiGG, VMH, KEGG or MetaCyc, so a group may be only a fragment of its pathway.

reaction | equation | compartment | EC | gene rule | PMID
Acetoacetate:CoA ligase (AMP-forming) | ATP + CoA + Acetoacetate → PPi + AMP + H+ + Acetoacetyl-CoA | cytosol | 6.2.1.16 | - | -
R04254 | (R)-3-Hydroxybutanoyl-CoA ⇌ Poly-beta-hydroxybutyrate + CoA | cytosol | 2.3.1.- | - | -
rxn06858 | H2O + Poly-beta-hydroxybutyrate ⇌ (R)-3-((R)-3-Hydroxybutanoyloxy)butanoate + ((R)-3-Hydroxybutanoyl)(n-2) + H+ | cytosol | 3.1.1.75 | - | -
Butanoyl-CoA:acetate CoA-transferase | Acetate + Butyryl-CoA ⇌ Acetyl-CoA + Butyrate | cytosol | 2.8.3.8 | - | -

Subsystem: Butanoate metabolism